A KEGG organism pathway
Organism: Asticcacaulis sp. MM231 (Prokaryotes > Bacteria > Alphaproteobacteria > Asticcacaulis)
Derived from the reference map by orthology, which does not show that the pathway is active here.
Only part of this genome's gene assignments is listed here.

Reaction sequence 1:
1) Phosphoenolpyruvate + CO2 => Oxaloacetate. Orthophosphate + Oxaloacetate <=> H2O + Phosphoenolpyruvate + CO2 (R00345, EC 4.1.1.31). Catalysed by phosphoenolpyruvate carboxylase: ppc (MMA231_03116).
2) Oxaloacetate => (S)-Malate. (S)-Malate + NAD+ <=> Oxaloacetate + NADH + H+ (R00342, EC 1.1.1.37). Catalysed by malate dehydrogenase: mdh (MMA231_00016).

Reaction sequence 2:
1) (S)-Malate <=> Pyruvate + CO2. (S)-Malate + NADP+ <=> Pyruvate + CO2 + NADPH + H+ (R00216, EC 1.1.1.40). Catalysed by malate dehydrogenase (oxaloacetate-decarboxylating)(NADP+): tme (MMA231_00251).
2) Pyruvate => Phosphoenolpyruvate. ATP + Pyruvate + Orthophosphate <=> AMP + Phosphoenolpyruvate + Diphosphate (R00206, EC 2.7.9.1). Catalysed by pyruvate, orthophosphate dikinase: ppdK (MMA231_01703).

Reaction sequence 3 (genes listed for only part of it):
1) CO2 + D-Ribulose 1,5-bisphosphate => 3-Phospho-D-glycerate. Reaction R00024.
2) 3-Phospho-D-glycerate => 3-Phospho-D-glyceroyl phosphate. ATP + 3-Phospho-D-glycerate <=> ADP + 3-Phospho-D-glyceroyl phosphate (R01512, EC 2.7.2.3). Catalysed by phosphoglycerate kinase: pgk (MMA231_03048).
3) 3-Phospho-D-glyceroyl phosphate => D-Glyceraldehyde 3-phosphate. D-Glyceraldehyde 3-phosphate + Orthophosphate + NAD+ <=> 3-Phospho-D-glyceroyl phosphate + NADH + H+ (R01061, EC 1.2.1.12). Catalysed by glyceraldehyde 3-phosphate dehydrogenase (phosphorylating): gapA (MMA231_03047).
4) D-Glyceraldehyde 3-phosphate <=> Glycerone phosphate (R01015, EC 5.3.1.1). Catalysed by triosephosphate isomerase (TIM): tpiA (MMA231_01965).
5) D-Glyceraldehyde 3-phosphate + Glycerone phosphate => D-Fructose 1,6-bisphosphate. D-Fructose 1,6-bisphosphate <=> Glycerone phosphate + D-Glyceraldehyde 3-phosphate (R01068, EC 4.1.2.13). Catalysed by fructose-bisphosphate aldolase, class II: fda (MMA231_03049).
6) D-Fructose 1,6-bisphosphate => D-Fructose 6-phosphate. D-Fructose 1,6-bisphosphate + H2O <=> D-Fructose 6-phosphate + Orthophosphate (R00762, EC 3.1.3.11). Catalysed by fructose-1,6-bisphosphatase I: fbp (MMA231_03809); fructose-1,6-bisphosphatase II / sedoheptulose-1,7-bisphosphatase: glpX (MMA231_01887).
7) D-Fructose 6-phosphate + D-Glyceraldehyde 3-phosphate <=> D-Erythrose 4-phosphate + D-Xylulose 5-phosphate (R01067, EC 2.2.1.1). Catalysed by transketolase: tktA (MMA231_03042).
8) D-Erythrose 4-phosphate + Glycerone phosphate => Sedoheptulose 1,7-bisphosphate. Sedoheptulose 1,7-bisphosphate <=> Glycerone phosphate + D-Erythrose 4-phosphate (R01829, EC 4.1.2.13). Catalysed by fructose-bisphosphate aldolase, class II: fda.
9) From the product of step 7: D-Erythrose 4-phosphate + D-Fructose 6-phosphate => Sedoheptulose 7-phosphate + D-Glyceraldehyde 3-phosphate. Sedoheptulose 7-phosphate + D-Glyceraldehyde 3-phosphate <=> D-Erythrose 4-phosphate + D-Fructose 6-phosphate (R08575, EC 2.2.1.2). Catalysed by transaldolase: tal (MMA231_00083).
10) From the product of step 8: Sedoheptulose 1,7-bisphosphate => Sedoheptulose 7-phosphate. Sedoheptulose 1,7-bisphosphate + H2O <=> Sedoheptulose 7-phosphate + Orthophosphate (R01845, EC 3.1.3.11, 3.1.3.37). Catalysed by fructose-1,6-bisphosphatase II / sedoheptulose-1,7-bisphosphatase: glpX.
11) Sedoheptulose 7-phosphate + D-Glyceraldehyde 3-phosphate <=> D-Ribose 5-phosphate + D-Xylulose 5-phosphate (R01641, EC 2.2.1.1). Catalysed by transketolase: tktA.
12) D-Ribose 5-phosphate <=> D-Ribulose 5-phosphate (R01056, EC 5.3.1.6). Catalysed by ribose 5-phosphate isomerase A: rpiA (MMA231_02289).
13) From the product of step 11: D-Xylulose 5-phosphate => D-Ribulose 5-phosphate. D-Ribulose 5-phosphate <=> D-Xylulose 5-phosphate (R01529, EC 5.1.3.1). Catalysed by ribulose-phosphate 3-epimerase: rpe (MMA231_00242).
14) D-Ribulose 5-phosphate => D-Ribulose 1,5-bisphosphate. Reaction R01523.

Name of this pathway: Carbon fixation in photosynthetic organisms - Asticcacaulis sp. MM231
KEGG pathway astm00710
Class: Metabolism > Energy metabolism

Modules complete in this genome:
* CAM (Crassulacean acid metabolism), dark (M00168)
* CAM (Crassulacean acid metabolism), light (M00169)
